AGORA2 Streptococcus mutans TCI 30: Glycerophospholipid metabolism
Organism: Streptococcus mutans TCI 30
128 reactions and 37 genes.

1. 14-methyl-hexa-decanoyl-ACP[acyl-carrier-protein] transferase (AIHPDCOATA), EC 2.3.1.180
   14-methyl-hexa-decanoyl-ACP + Coenzyme A ⇌ acyl carrier protein + fa12coa,Anteiso-C17:0 CoA Anteisoheptadecanoyl-CoA  (cytosol)
   Genes: WP_002271043.1 or KCK_RS0106015 or KCK_RS0107785

2. 2-methylbutanoyl-CoA[acyl-carrier-protein] transferase (2MBCOATA), EC 2.3.1.180
   2-methylbutanoyl-CoA(4-) + acyl carrier protein ⇌ 2-methylbutanoyl-ACP,2-methylbutyryl-ACP + Coenzyme A  (cytosol)
   Genes: KCK_RS0107785 or WP_002271043.1 or KCK_RS0106015

3. 12-methyl-tetra-decanoyl-ACP[acyl-carrier-protein] transferase (AIPDCOATA), EC 2.3.1.180
   12-methyl-tetra-decanoyl-ACP + Coenzyme A ⇌ acyl carrier protein + fa4coa,Anteiso-C15:0 CoA Anteisopentadecanoyl-CoA  (cytosol)
   Genes: KCK_RS0107785 or KCK_RS0106015 or WP_002271043.1

4. 2-methylpropionyl-CoA[acyl-carrier-protein] transferase (IBCOATA), EC 2.3.1.180
   acyl carrier protein + isobutyryl-CoA(4-) ⇌ 2-methylpropionyl-ACP,isobutyryl-ACP + Coenzyme A  (cytosol)
   Genes: KCK_RS0107785 or KCK_RS0106015 or WP_002271043.1

5. 14-methyl-pentadecanoyl-ACP[acyl-carrier-protein] transferase (IHDCOATA), EC 2.3.1.180
   14-methyl-pentadecanoyl-ACP + Coenzyme A ⇌ acyl carrier protein + fa6coa,Iso-C16:0 CoA Isohexadecanoyl-CoA  (cytosol)
   Genes: WP_002271043.1 or KCK_RS0106015 or KCK_RS0107785

6. 15-methyl-hexa-decanoyl-ACP[acyl-carrier-protein] transferase (IHPDCOATA), EC 2.3.1.180
   15-methyl-hexa-decanoyl-ACP + Coenzyme A ⇌ acyl carrier protein + fa11coa, Iso-C17:0 CoA Isoheptadecanoyl-CoA  (cytosol)
   Genes: KCK_RS0106015 or WP_002271043.1 or KCK_RS0107785

7. 13-methyl-tetra-decanoyl-ACP[acyl-carrier-protein] transferase (IPDCOATA), EC 2.3.1.180
   13-methyl-tetra-decanoyl-ACP + Coenzyme A ⇌ acyl carrier protein + fa3coa,Iso-C15:0 CoA Isopentadecanoyl-CoA  (cytosol)
   Genes: KCK_RS0107785 or WP_002271043.1 or KCK_RS0106015

8. 12-methyl-tridecanoyl-ACP[acyl-carrier-protein] transferase (ITDCOATA), EC 2.3.1.180
   12-methyl-tridecanoyl-ACP + Coenzyme A ⇌ acyl carrier protein + fa1coa,Iso-C14:0 CoA Isotetradecanoyl-CoA  (cytosol)
   Genes: KCK_RS0107785 or WP_002271043.1 or KCK_RS0106015

9. 3-methylbutanoyl-CoA[acyl-carrier-protein] transferase (IVCOATA), EC 2.3.1.180
   acyl carrier protein + Isovaleryl-CoA ⇌ 3-methylbutanoyl-ACP,isovaleryl-ACP + Coenzyme A  (cytosol)
   Genes: KCK_RS0106015 or WP_002271043.1 or KCK_RS0107785

10. hexadecanoyl-ACP[acyl-carrier-protein] transferase (PMTCOATA), EC 2.3.1.180
   Coenzyme A + Palmitoyl-ACP (n-C16:0ACP) ⇌ acyl carrier protein + Palmitoyl-CoA (n-C16:0CoA)  (cytosol)
   Genes: WP_002271043.1 or KCK_RS0106015 or KCK_RS0107785

11. stearyl-ACP[acyl-carrier-protein] transferase (STCOATA), EC 2.3.1.180
   Coenzyme A + Octadecanoyl-ACP (n-C18:0ACP) ⇌ acyl carrier protein + Stearoyl-CoA (n-C18:0CoA)  (cytosol)
   Genes: KCK_RS0106015 or WP_002271043.1 or KCK_RS0107785

12. tetradecanoyl-ACP[acyl-carrier-protein] transferase (TDCOATA), EC 2.3.1.180
   Coenzyme A + Myristoyl-ACP (n-C14:0ACP) ⇌ acyl carrier protein + Tetradecanoyl-CoA (n-C14:0CoA)  (cytosol)
   Genes: KCK_RS0107785 or KCK_RS0106015 or WP_002271043.1

13. myristoyl-1-acylglycerol-3-phosphate O-acyltransferase (ACOAAGPAT140), EC 2.3.1.51
   1-tetradecanoyl-sn-glycerol 3-phosphate + Tetradecanoyl-CoA (n-C14:0CoA) → Coenzyme A + 1,2-ditetradecanoyl-sn-glycerol 3-phosphate  (cytosol)
   Genes: KCK_RS0102805 or I6L88_RS06015 [WP_002267103.1]

14. CDP-diacylglycerol synthetase (n-C14:0) (DASYN140), EC 2.7.7.41
   CTP + proton + 1,2-ditetradecanoyl-sn-glycerol 3-phosphate → CDP-1,2-ditetradecanoylglycerol + Diphosphate  (cytosol)
   Genes: KCK_RS0107980 or I6L88_RS00795 [WP_002263519.1]

15. Phosphatidylglycerol synthase (n-C14:0) (PGSA140), EC 2.7.8.5
   CDP-1,2-ditetradecanoylglycerol + Glycerol 3-phosphate → CMP + proton + Phosphatidylglycerophosphate (ditetradecanoyl, n-C14:0)  (cytosol)
   Genes: KCK_RS0109550 or WP_002262451.1

16. phosphatidylglycerol phosphate phosphatase (n-C14:0) (PGPP140), EC 3.1.3.27
   Water + Phosphatidylglycerophosphate (ditetradecanoyl, n-C14:0) → Phosphatidylglycerol (ditetradecanoyl, n-C14:0) + hydrogenphosphate  (cytosol)
   Genes: KCK_RS0104005

17. myristoyl-cardiolipin synthase (CLPNS140), EC 2.7.8.-
   2 Phosphatidylglycerol (ditetradecanoyl, n-C14:0) ⇌ cardiolipin (tetratetradecanoyl, n-C14:0) + Glycerol  (cytosol)
   Genes: KCK_RS0104405

18. palmitoyl-cardiolipin synthase (CLPNS160), EC 2.7.8.-
   2 Phosphatidylglycerol (dihexadecanoyl, n-C16:0) ⇌ cardiolipin (tetrahexadecanoyl, n-C16:0) + Glycerol  (cytosol)
   Genes: KCK_RS0104405

19. stearoyl-cardiolipin synthase (CLPNS180), EC 2.7.8.-
   2 Phosphatidylglycerol (dioctadecanoyl, n-C18:0) ⇌ cardiolipin (tetraoctadecanoyl, n-C18:0) + Glycerol  (cytosol)
   Genes: KCK_RS0104405

20. anteisopentadecanoyl-cardiolipin synthase (CLPNSAI15), EC 2.7.8.-
   2 Phosphatidylglycerol (12-methyl-tetradecanoyl, anteiso-C15) ⇌ cardiolipin (12-methyl-tetradecanoyl, anteiso-C15) + Glycerol  (cytosol)
   Genes: KCK_RS0104405

21. anteisoheptadecanoyl-cardiolipin synthase (CLPNSAI17), EC 2.7.8.-
   2 Phosphatidylglycerol (14-methyl-hexadecanoyl, anteiso-C17) ⇌ cardiolipin (14-methyl-hexadecanoyl, anteiso-C17) + Glycerol  (cytosol)
   Genes: KCK_RS0104405

22. isotetradecanoyl-cardiolipin synthase (CLPNSI14), EC 2.7.8.-
   2 Phosphatidylglycerol (12-methyltridecanoyl, iso-C14) ⇌ cardiolipin (12-methyl-tridecanoyl, iso-C14) + Glycerol  (cytosol)
   Genes: KCK_RS0104405

23. isopentadecanoyl-cardiolipin synthase (CLPNSI15), EC 2.7.8.-
   2 Phosphatidylglycerol (13-methyltetradecanoyl, iso-C15) ⇌ cardiolipin (13-methyl-tetradecanoyl, iso-C15) + Glycerol  (cytosol)
   Genes: KCK_RS0104405

24. isohexadecanoyl-cardiolipin synthase (CLPNSI16), EC 2.7.8.-
   2 Phosphatidylglycerol (14-methylpentadecanoyl, iso-C16) ⇌ cardiolipin (14-methyl-pentadecanoyl, iso-C16) + Glycerol  (cytosol)
   Genes: KCK_RS0104405

25. isoheptadecanoyl-cardiolipin synthase (CLPNSI17), EC 2.7.8.-
   2 Phosphatidylglycerol (15-methyl-hexadecanoyl, iso-C17) ⇌ cardiolipin (15-methyl-hexadecanoyl, iso-C17) + Glycerol  (cytosol)
   Genes: KCK_RS0104405

26. Glycerol dehydrogenase (GLYCDx), EC 1.1.1.6
   Glycerol + Nicotinamide adenine dinucleotide → glycerone + proton + Nicotinamide adenine dinucleotide - reduced  (cytosol)
   Genes: (I6L88_RS03000 [WP_002263718.1] or KCK_RS0102215 or KCK_RS0105910 or I6L88_RS06615 [WP_002263029.1]) or (I6L88_RS03000 [WP_002263718.1] or KCK_RS0102215 or KCK_RS0105910 or I6L88_RS06615 [WP_002263029.1])

27. stearoyl-1-acylglycerol-3-phosphate O-acyltransferase (ACOAAGPAT180), EC 2.3.1.51
   1-octadecanoyl-sn-glycerol 3-phosphate + Stearoyl-CoA (n-C18:0CoA) → Coenzyme A + 1,2-dioctadecanoyl-sn-glycerol 3-phosphate  (cytosol)
   Genes: KCK_RS0102805 or I6L88_RS06015 [WP_002267103.1]

28. CDP-diacylglycerol synthetase (n-C18:0) (DASYN180), EC 2.7.7.41
   CTP + proton + 1,2-dioctadecanoyl-sn-glycerol 3-phosphate → CDP-1,2-dioctadecanoylglycerol + Diphosphate  (cytosol)
   Genes: I6L88_RS00795 [WP_002263519.1] or KCK_RS0107980

29. Phosphatidylglycerol synthase (n-C18:0) (PGSA180), EC 2.7.8.5
   CDP-1,2-dioctadecanoylglycerol + Glycerol 3-phosphate → CMP + proton + Phosphatidylglycerophosphate (dioctadecanoyl, n-C18:0)  (cytosol)
   Genes: WP_002262451.1 or KCK_RS0109550

30. phosphatidylglycerol phosphate phosphatase (n-C18:0) (PGPP180), EC 3.1.3.27
   Water + Phosphatidylglycerophosphate (dioctadecanoyl, n-C18:0) → Phosphatidylglycerol (dioctadecanoyl, n-C18:0) + hydrogenphosphate  (cytosol)
   Genes: KCK_RS0104005

31. Phosphatidylserine syntase (n-C18:0) (PSSA180), EC 2.7.8.8
   CDP-1,2-dioctadecanoylglycerol + L-serine → CMP + proton + phosphatidylserine (dioctadecanoyl, n-C18:0)  (cytosol)

32. Phosphatidylserine decarboxylase (n-C18:0) (PSD180), EC 4.1.1.65
   proton + phosphatidylserine (dioctadecanoyl, n-C18:0) → Carbon dioxide + phosphatidylethanolamine (dioctadecanoyl, n-C18:0)  (cytosol)

33. Phosphatidate phosphatase (n-C18:0) (PAPA180), EC 3.1.3.4
   Water + 1,2-dioctadecanoyl-sn-glycerol 3-phosphate → 1,2-Diacyl-sn-glycerol (dioctadecanoyl, n-C18:0) + hydrogenphosphate  (cytosol)

34. diacylglycerol kinase (n-C18:0) (DAGK180), EC 2.7.1.107
   1,2-Diacyl-sn-glycerol (dioctadecanoyl, n-C18:0) + ATP → ADP + proton + 1,2-dioctadecanoyl-sn-glycerol 3-phosphate  (cytosol)
   Genes: I6L88_RS02015 [WP_002262954.1] or KCK_RS0107210

35. palmitoyl-1-acylglycerol-3-phosphate O-acyltransferase (ACOAAGPAT160), EC 2.3.1.51
   1-hexadecanoyl-sn-glycerol 3-phosphate + Palmitoyl-CoA (n-C16:0CoA) → Coenzyme A + 1,2-dihexadecanoyl-sn-glycerol 3-phosphate  (cytosol)
   Genes: I6L88_RS06015 [WP_002267103.1] or KCK_RS0102805

36. CDP-diacylglycerol synthetase (n-C16:0) (DASYN160), EC 2.7.7.41
   CTP + proton + 1,2-dihexadecanoyl-sn-glycerol 3-phosphate → CDP-1,2-dihexadecanoylglycerol + Diphosphate  (cytosol)
   Genes: I6L88_RS00795 [WP_002263519.1] or KCK_RS0107980

37. Phosphatidylglycerol synthase (n-C16:0) (PGSA160), EC 2.7.8.5
   CDP-1,2-dihexadecanoylglycerol + Glycerol 3-phosphate → CMP + proton + Phosphatidylglycerophosphate (dihexadecanoyl, n-C16:0)  (cytosol)
   Genes: WP_002262451.1 or KCK_RS0109550

38. phosphatidylglycerol phosphate phosphatase (n-C16:0) (PGPP160), EC 3.1.3.27
   Water + Phosphatidylglycerophosphate (dihexadecanoyl, n-C16:0) → Phosphatidylglycerol (dihexadecanoyl, n-C16:0) + hydrogenphosphate  (cytosol)
   Genes: KCK_RS0104005

39. isotetradecanoyl-1-acylglycerol-3-phosphate O-acyltransferase (ACOAAGPATI14), EC 2.3.1.51
   1-isotetradecanoyl-sn-glycerol 3-phosphate (12-methyl-tridecanoyl, iso-C14) + fa1coa,Iso-C14:0 CoA Isotetradecanoyl-CoA → Coenzyme A + proton + 1,2-diisotetradecanoyl-sn-glycerol 3-phosphate (12-methyl-tridecanoyl, iso-C14)  (cytosol)
   Genes: I6L88_RS06015 [WP_002267103.1] or KCK_RS0102805

40. isotetradecanoyl-phosphatidate cytidylyltransferase (DASYNI14), EC 2.7.7.41
   CTP + proton + 1,2-diisotetradecanoyl-sn-glycerol 3-phosphate (12-methyl-tridecanoyl, iso-C14) → CDP-1,2-diisotetradecanoylglycerol (12-methyl-tridecanoyl, iso-C14) + Diphosphate  (cytosol)
   Genes: I6L88_RS00795 [WP_002263519.1] or KCK_RS0107980

41. isotetradecanoyl-CDPdiacylglycerolsn-glycerol-3-phosphate 3-phosphatidyltransferase (PGSAI14), EC 2.7.8.5
   CDP-1,2-diisotetradecanoylglycerol (12-methyl-tridecanoyl, iso-C14) + Glycerol 3-phosphate → CMP + proton + Phosphatidylglycerophosphate (12-methyltridecanoyl, iso-C14)  (cytosol)
   Genes: KCK_RS0109550 or WP_002262451.1

42. isotetradecanoyl-Phosphatidylglycerophosphate phosphohydrolase (PGPPI14), EC 3.1.3.27
   Water + Phosphatidylglycerophosphate (12-methyltridecanoyl, iso-C14) → Phosphatidylglycerol (12-methyltridecanoyl, iso-C14) + hydrogenphosphate  (cytosol)
   Genes: KCK_RS0104005

43. isotetradecanoyl-glycerol-3-phosphate O-acyltransferase (G3PATI14), EC 2.3.1.15
   Glycerol 3-phosphate + proton + fa1coa,Iso-C14:0 CoA Isotetradecanoyl-CoA → 1-isotetradecanoyl-sn-glycerol 3-phosphate (12-methyl-tridecanoyl, iso-C14) + Coenzyme A  (cytosol)
   Genes: WP_019319713.1 or (KCK_RS0100155 and KCK_RS0105465)

44. isopentadecanoyl-1-acylglycerol-3-phosphate O-acyltransferase (ACOAAGPATI15), EC 2.3.1.51
   1-isopentadecanoyl-sn-glycerol 3-phosphate (13-methyl-tetradecanoyl, iso-C15) + fa3coa,Iso-C15:0 CoA Isopentadecanoyl-CoA → Coenzyme A + proton + 1,2-diisopentadecanoyl-sn-glycerol 3-phosphate (13-methyl-tetradecanoyl, iso-C15)  (cytosol)
   Genes: KCK_RS0102805 or I6L88_RS06015 [WP_002267103.1]

45. isopentadecanoyl-phosphatidate cytidylyltransferase (DASYNI15), EC 2.7.7.41
   CTP + proton + 1,2-diisopentadecanoyl-sn-glycerol 3-phosphate (13-methyl-tetradecanoyl, iso-C15) → CDP-1,2-diisopentadecanoylglycerol (13-methyl-tetradecanoyl, iso-C15) + Diphosphate  (cytosol)
   Genes: I6L88_RS00795 [WP_002263519.1] or KCK_RS0107980

46. isopentadecanoyl-CDPdiacylglycerolsn-glycerol-3-phosphate 3-phosphatidyltransferase (PGSAI15), EC 2.7.8.5
   CDP-1,2-diisopentadecanoylglycerol (13-methyl-tetradecanoyl, iso-C15) + Glycerol 3-phosphate → CMP + proton + Phosphatidylglycerophosphate (13-methyltetradecanoyl, iso-C15)  (cytosol)
   Genes: KCK_RS0109550 or WP_002262451.1

47. isopentadecanoyl-Phosphatidylglycerophosphate phosphohydrolase (PGPPI15), EC 3.1.3.27
   Water + Phosphatidylglycerophosphate (13-methyltetradecanoyl, iso-C15) → Phosphatidylglycerol (13-methyltetradecanoyl, iso-C15) + hydrogenphosphate  (cytosol)
   Genes: KCK_RS0104005

48. isopentadecanoyl-glycerol-3-phosphate O-acyltransferase (G3PATI15), EC 2.3.1.15
   Glycerol 3-phosphate + proton + fa3coa,Iso-C15:0 CoA Isopentadecanoyl-CoA → 1-isopentadecanoyl-sn-glycerol 3-phosphate (13-methyl-tetradecanoyl, iso-C15) + Coenzyme A  (cytosol)
   Genes: WP_019319713.1 or (KCK_RS0100155 and KCK_RS0105465)

49. isoheptadecanoyl-1-acylglycerol-3-phosphate O-acyltransferase (ACOAAGPATI17), EC 2.3.1.51
   1-isoheptadecanoyl-sn-glycerol 3-phosphate (15-methyl-hexadecanoyl, iso-C17) + fa11coa, Iso-C17:0 CoA Isoheptadecanoyl-CoA → Coenzyme A + 1,2-diisoheptadecanoyl-sn-glycerol 3-phosphate (15-methyl-hexadecanoyl, iso-C17)  (cytosol)
   Genes: KCK_RS0102805 or I6L88_RS06015 [WP_002267103.1]

50. isoheptadecanoyl-phosphatidate cytidylyltransferase (DASYNI17), EC 2.7.7.41
   CTP + proton + 1,2-diisoheptadecanoyl-sn-glycerol 3-phosphate (15-methyl-hexadecanoyl, iso-C17) → CDP-1,2-diisoheptadecanoylglycerol (15-methyl-hexadecanoyl, iso-C17) + Diphosphate  (cytosol)
   Genes: I6L88_RS00795 [WP_002263519.1] or KCK_RS0107980

51. isoheptadecanoyl-CDPdiacylglycerolsn-glycerol-3-phosphate 3-phosphatidyltransferase (PGSAI17), EC 2.7.8.5
   CDP-1,2-diisoheptadecanoylglycerol (15-methyl-hexadecanoyl, iso-C17) + Glycerol 3-phosphate → CMP + proton + Phosphatidylglycerophosphate (15-methyl-hexadecanoyl, iso-C17)  (cytosol)
   Genes: KCK_RS0109550 or WP_002262451.1

52. isoheptadecanoyl-Phosphatidylglycerophosphate phosphohydrolase (PGPPI17), EC 3.1.3.27
   Water + Phosphatidylglycerophosphate (15-methyl-hexadecanoyl, iso-C17) → Phosphatidylglycerol (15-methyl-hexadecanoyl, iso-C17) + hydrogenphosphate  (cytosol)
   Genes: KCK_RS0104005

53. isoheptadecanoyl-CDPdiacylglycerol-serine O-phosphatidyltransferase (PSSAI17), EC 2.7.8.8
   CDP-1,2-diisoheptadecanoylglycerol (15-methyl-hexadecanoyl, iso-C17) + L-serine → CMP + proton + Phosphatidylserine (15-methyl-hexadecanoyl, iso-C17)  (cytosol)

54. isoheptadecanoyl-phosphatidylserine decarboxylase (PSDI17), EC 4.1.1.65
   proton + Phosphatidylserine (15-methyl-hexadecanoyl, iso-C17) → Carbon dioxide + Phosphatidylethanolamine (15-methyl-hexadecanoyl, iso-C17)  (cytosol)

55. isoheptadecanoyl-phosphatidic acid phosphatase (PAI17P), EC 3.1.3.4
   Water + 1,2-diisoheptadecanoyl-sn-glycerol 3-phosphate (15-methyl-hexadecanoyl, iso-C17) → 1,2-Diisoheptadecanoyl-sn-glycerol + hydrogenphosphate  (cytosol)

56. isoheptadecanoyl-Diacylglycerol kinase (IHDGK), EC 2.7.1.107
   1,2-Diisoheptadecanoyl-sn-glycerol + ATP → ADP + proton + 1,2-diisoheptadecanoyl-sn-glycerol 3-phosphate (15-methyl-hexadecanoyl, iso-C17)  (cytosol)
   Genes: I6L88_RS02015 [WP_002262954.1] or KCK_RS0107210

57. isoheptadecanoyl-glycerol-3-phosphate O-acyltransferase (G3PATI17), EC 2.3.1.15
   Glycerol 3-phosphate + fa11coa, Iso-C17:0 CoA Isoheptadecanoyl-CoA → 1-isoheptadecanoyl-sn-glycerol 3-phosphate (15-methyl-hexadecanoyl, iso-C17) + Coenzyme A  (cytosol)
   Genes: WP_019319713.1 or (KCK_RS0100155 and KCK_RS0105465)

58. isohexadecanoyl-1-acylglycerol-3-phosphate O-acyltransferase (ACOAAGPATI16), EC 2.3.1.51
   1-isohexadecanoyl-sn-glycerol 3-phosphate (14-methyl-pentadecanoyl, iso-C16) + fa6coa,Iso-C16:0 CoA Isohexadecanoyl-CoA → Coenzyme A + proton + 1,2-diisohexadecanoyl-sn-glycerol 3-phosphate (14-methyl-pentadecanoyl, iso-C16)  (cytosol)
   Genes: I6L88_RS06015 [WP_002267103.1] or KCK_RS0102805

59. isohexadecanoyl-phosphatidate cytidylyltransferase (DASYNI16), EC 2.7.7.41
   CTP + proton + 1,2-diisohexadecanoyl-sn-glycerol 3-phosphate (14-methyl-pentadecanoyl, iso-C16) → CDP-1,2-diisohexadecanoylglycerol (14-methyl-pentadecanoyl, iso-C16) + Diphosphate  (cytosol)
   Genes: KCK_RS0107980 or I6L88_RS00795 [WP_002263519.1]

60. isohexadecanoyl-CDPdiacylglycerolsn-glycerol-3-phosphate 3-phosphatidyltransferase (PGSAI16), EC 2.7.8.5
   CDP-1,2-diisohexadecanoylglycerol (14-methyl-pentadecanoyl, iso-C16) + Glycerol 3-phosphate → CMP + proton + Phosphatidylglycerophosphate (14-methylpentadecanoyl, iso-C16)  (cytosol)
   Genes: KCK_RS0109550 or WP_002262451.1

61. isohexadecanoyl-Phosphatidylglycerophosphate phosphohydrolase (PGPPI16), EC 3.1.3.27
   Water + Phosphatidylglycerophosphate (14-methylpentadecanoyl, iso-C16) → Phosphatidylglycerol (14-methylpentadecanoyl, iso-C16) + hydrogenphosphate  (cytosol)
   Genes: KCK_RS0104005

62. isohexadecanoyl-glycerol-3-phosphate O-acyltransferase (G3PATI16), EC 2.3.1.15
   Glycerol 3-phosphate + proton + fa6coa,Iso-C16:0 CoA Isohexadecanoyl-CoA → 1-isohexadecanoyl-sn-glycerol 3-phosphate (14-methyl-pentadecanoyl, iso-C16) + Coenzyme A  (cytosol)
   Genes: WP_019319713.1 or (KCK_RS0105465 and KCK_RS0100155)

63. anteisopentadecanoyl-1-acylglycerol-3-phosphate O-acyltransferase (ACOAAGPATAI15), EC 2.3.1.51
   1-anteisopentadecanoyl-sn-glycerol 3-phosphate (12-methyl-tetradecanoyl, anteiso-C15) + fa4coa,Anteiso-C15:0 CoA Anteisopentadecanoyl-CoA → Coenzyme A + proton + 1,2-dianteisopentadecanoyl-sn-glycerol 3-phosphate (12-methyl-tetradecanoyl, anteiso-C15)  (cytosol)
   Genes: I6L88_RS06015 [WP_002267103.1] or KCK_RS0102805

64. anteisopentadecanoyl-phosphatidate cytidylyltransferase (DASYNAI15), EC 2.7.7.41
   CTP + proton + 1,2-dianteisopentadecanoyl-sn-glycerol 3-phosphate (12-methyl-tetradecanoyl, anteiso-C15) → CDP-1,2-dianteisopentadecanoylglycerol (12-methyl-tetradecanoyl, anteiso-C15) + Diphosphate  (cytosol)
   Genes: KCK_RS0107980 or I6L88_RS00795 [WP_002263519.1]

65. anteisopentadecanoyl-CDPdiacylglycerolsn-glycerol-3-phosphate 3-phosphatidyltransferase (PGSAAI15), EC 2.7.8.5
   CDP-1,2-dianteisopentadecanoylglycerol (12-methyl-tetradecanoyl, anteiso-C15) + Glycerol 3-phosphate → CMP + proton + Phosphatidylglycerophosphate (12-methyl-tetradecanoyl, anteiso-C15)  (cytosol)
   Genes: KCK_RS0109550 or WP_002262451.1

66. anteisopentadecanoyl-Phosphatidylglycerophosphate phosphohydrolase (PGPPAI15), EC 3.1.3.27
   Water + Phosphatidylglycerophosphate (12-methyl-tetradecanoyl, anteiso-C15) → Phosphatidylglycerol (12-methyl-tetradecanoyl, anteiso-C15) + hydrogenphosphate  (cytosol)
   Genes: KCK_RS0104005

67. anteisopentadecanoyl-glycerol-3-phosphate O-acyltransferase (G3PATAI15), EC 2.3.1.15
   fa4coa,Anteiso-C15:0 CoA Anteisopentadecanoyl-CoA + Glycerol 3-phosphate + proton → 1-anteisopentadecanoyl-sn-glycerol 3-phosphate (12-methyl-tetradecanoyl, anteiso-C15) + Coenzyme A  (cytosol)
   Genes: WP_019319713.1 or (KCK_RS0105465 and KCK_RS0100155)

68. anteisoheptadecanoyl-1-acylglycerol-3-phosphate O-acyltransferase (ACOAAGPATAI17), EC 2.3.1.51
   1-anteisoheptadecanoyl-sn-glycerol 3-phosphate (14-methyl-hexadecanoyl, anteiso-C17) + fa12coa,Anteiso-C17:0 CoA Anteisoheptadecanoyl-CoA → Coenzyme A + 1,2-dianteisoheptadecanoyl-sn-glycerol 3-phosphate (14-methyl-hexadecanoyl, anteiso-C17)  (cytosol)
   Genes: KCK_RS0102805 or I6L88_RS06015 [WP_002267103.1]

69. anteisoheptadecanoyl-phosphatidate cytidylyltransferase (DASYNAI17), EC 2.7.7.41
   CTP + proton + 1,2-dianteisoheptadecanoyl-sn-glycerol 3-phosphate (14-methyl-hexadecanoyl, anteiso-C17) → CDP-1,2-dianteisoheptadecanoylglycerol (14-methyl-hexadecanoyl, anteiso-C17) + Diphosphate  (cytosol)
   Genes: KCK_RS0107980 or I6L88_RS00795 [WP_002263519.1]

70. anteisoheptadecanoyl-CDPdiacylglycerolsn-glycerol-3-phosphate 3-phosphatidyltransferase (PGSAAI17), EC 2.7.8.5
   CDP-1,2-dianteisoheptadecanoylglycerol (14-methyl-hexadecanoyl, anteiso-C17) + Glycerol 3-phosphate → CMP + proton + Phosphatidylglycerophosphate (14-methyl-hexadecanoyl, anteiso-C17)  (cytosol)
   Genes: KCK_RS0109550 or WP_002262451.1

71. anteisoheptadecanoyl-Phosphatidylglycerophosphate phosphohydrolase (PGPPAI17), EC 3.1.3.27
   Water + Phosphatidylglycerophosphate (14-methyl-hexadecanoyl, anteiso-C17) → Phosphatidylglycerol (14-methyl-hexadecanoyl, anteiso-C17) + hydrogenphosphate  (cytosol)
   Genes: KCK_RS0104005

72. anteisoheptadecanoyl-CDPdiacylglycerol-serine O-phosphatidyltransferase (PSSAAI17), EC 2.7.8.8
   CDP-1,2-dianteisoheptadecanoylglycerol (14-methyl-hexadecanoyl, anteiso-C17) + L-serine → CMP + proton + Phosphatidylserine (14-methyl-hexadecanoyl, anteiso-C17)  (cytosol)

73. anteisoheptadecanoyl-phosphatidylserine decarboxylase (PSDAI17), EC 4.1.1.65
   proton + Phosphatidylserine (14-methyl-hexadecanoyl, anteiso-C17) → Carbon dioxide + Phosphatidylethanolamine (14-methyl-hexadecanoyl, anteiso-C17)  (cytosol)

74. anteisoheptadecanoyl-phosphatidic acid phosphatase (PAAI17P), EC 3.1.3.4
   Water + 1,2-dianteisoheptadecanoyl-sn-glycerol 3-phosphate (14-methyl-hexadecanoyl, anteiso-C17) → 1,2-Dianteisoheptadecanoyl-sn-glycerol + hydrogenphosphate  (cytosol)

75. anteisoheptadecanoyl-UDP-glucosyltransferase (monoglucosyl) (AIHDUDPMG)
   1,2-Dianteisoheptadecanoyl-sn-glycerol + UDPglucose ⇌ proton + Monoglucosyl-1,2 dianteisoheptadecanoylglycerol + UDP  (cytosol)

76. anteisoheptadecanoyl-UDP-glucosyltransferase (diglucosyl) (AIHDUPDG)
   Monoglucosyl-1,2 dianteisoheptadecanoylglycerol + UDPglucose ⇌ Diglucosyl-1,2 dianteisoheptadecanoylglycerol + proton + UDP  (cytosol)

77. anteisoheptadecanoyl-Diacylglycerol kinase (IAHDGK), EC 2.7.1.107
   1,2-Dianteisoheptadecanoyl-sn-glycerol + ATP → ADP + proton + 1,2-dianteisoheptadecanoyl-sn-glycerol 3-phosphate (14-methyl-hexadecanoyl, anteiso-C17)  (cytosol)
   Genes: KCK_RS0107210 or I6L88_RS02015 [WP_002262954.1]

78. anteisoheptadecanoyl-glycerol-3-phosphate O-acyltransferase (G3PATAI17), EC 2.3.1.15
   fa12coa,Anteiso-C17:0 CoA Anteisoheptadecanoyl-CoA + Glycerol 3-phosphate → 1-anteisoheptadecanoyl-sn-glycerol 3-phosphate (14-methyl-hexadecanoyl, anteiso-C17) + Coenzyme A  (cytosol)
   Genes: WP_019319713.1 or (KCK_RS0100155 and KCK_RS0105465)

79. apolipoprotein N acyl transferase (APAT), EC 2.3.1.-
   Acetyl-CoA + Water + 2,3,4,5-Tetrahydrodipicolinate ⇌ N Acetyl L 2 amino 6 oxopimelate + Coenzyme A  (cytosol)
   Genes: KCK_RS0101390 or WP_002262903.1

80. diacylglycerol kinase (n-C12:0) (DAGK120), EC 2.7.1.107
   1,2-Diacyl-sn-glycerol (didodecanoyl, n-C12:0) + ATP → ADP + proton + 1,2-didodecanoyl-sn-glycerol 3-phosphate  (cytosol)
   Genes: I6L88_RS02015 [WP_002262954.1] or KCK_RS0107210

81. CDP-diacylglycerol synthetase (n-C12:0) (DASYN120), EC 2.7.7.41
   CTP + proton + 1,2-didodecanoyl-sn-glycerol 3-phosphate → CDP-1,2-didodecanoylglycerol + Diphosphate  (cytosol)
   Genes: I6L88_RS00795 [WP_002263519.1] or KCK_RS0107980

82. Phosphatidylglycerol synthase (n-C12:0) (PGSA120), EC 2.7.8.5
   CDP-1,2-didodecanoylglycerol + Glycerol 3-phosphate → CMP + proton + Phosphatidylglycerophosphate (didodecanoyl, n-C12:0)  (cytosol)
   Genes: KCK_RS0109550 or WP_002262451.1

83. phosphatidylglycerol phosphate phosphatase (n-C14:0) (PGPP120), EC 3.1.3.27
   Water + Phosphatidylglycerophosphate (didodecanoyl, n-C12:0) → Phosphatidylglycerol (didodecanoyl, n-C12:0) + hydrogenphosphate  (cytosol)
   Genes: KCK_RS0104005

84. diacylglycerol kinase (n-C14:0) (DAGK140), EC 2.7.1.107
   1,2-Diacyl-sn-glycerol (ditetradecanoyl, n-C14:0) + ATP → ADP + proton + 1,2-ditetradecanoyl-sn-glycerol 3-phosphate  (cytosol)
   Genes: I6L88_RS02015 [WP_002262954.1] or KCK_RS0107210

85. diacylglycerol kinase (n-C14:1) (DAGK141), EC 2.7.1.107
   1,2-Diacyl-sn-glycerol (ditetradec-7-enoyl, n-C14:1) + ATP → ADP + proton + 1,2-ditetradec-7-enoyl-sn-glycerol 3-phosphate  (cytosol)
   Genes: KCK_RS0107210 or I6L88_RS02015 [WP_002262954.1]

86. CDP-diacylglycerol synthetase (n-C14:1) (DASYN141), EC 2.7.7.41
   CTP + proton + 1,2-ditetradec-7-enoyl-sn-glycerol 3-phosphate → CDP-1,2-ditetradec-7-enoylglycerol + Diphosphate  (cytosol)
   Genes: I6L88_RS00795 [WP_002263519.1] or KCK_RS0107980

87. Phosphatidylglycerol synthase (n-C14:1) (PGSA141), EC 2.7.8.5
   CDP-1,2-ditetradec-7-enoylglycerol + Glycerol 3-phosphate → CMP + proton + Phosphatidylglycerophosphate (ditetradec-7-enoyl, n-C14:1)  (cytosol)
   Genes: KCK_RS0109550 or WP_002262451.1

88. phosphatidylglycerol phosphate phosphatase (n-C14:1) (PGPP141), EC 3.1.3.27
   Water + Phosphatidylglycerophosphate (ditetradec-7-enoyl, n-C14:1) → Phosphatidylglycerol (ditetradec-7-enoyl, n-C14:1) + hydrogenphosphate  (cytosol)
   Genes: KCK_RS0104005

89. diacylglycerol kinase (n-C16:0) (DAGK160), EC 2.7.1.107
   1,2-Diacyl-sn-glycerol (dihexadecanoyl, n-C16:0) + ATP → ADP + proton + 1,2-dihexadecanoyl-sn-glycerol 3-phosphate  (cytosol)
   Genes: KCK_RS0107210 or I6L88_RS02015 [WP_002262954.1]

90. diacylglycerol kinase (n-C16:1) (DAGK161), EC 2.7.1.107
   1,2-Diacyl-sn-glycerol (dihexadec-9-enoyl, n-C16:1) + ATP → ADP + proton + 1,2-dihexadec-9-enoyl-sn-glycerol 3-phosphate  (cytosol)
   Genes: KCK_RS0107210 or I6L88_RS02015 [WP_002262954.1]

91. CDP-diacylglycerol synthetase (n-C16:1) (DASYN161), EC 2.7.7.41
   CTP + proton + 1,2-dihexadec-9-enoyl-sn-glycerol 3-phosphate → CDP-1,2-dihexadec-9-enoylglycerol + Diphosphate  (cytosol)
   Genes: KCK_RS0107980 or I6L88_RS00795 [WP_002263519.1]

92. Phosphatidylglycerol synthase (n-C16:1) (PGSA161), EC 2.7.8.5
   CDP-1,2-dihexadec-9-enoylglycerol + Glycerol 3-phosphate → CMP + proton + Phosphatidylglycerophosphate (dihexadec-9-enoyl, n-C16:1)  (cytosol)
   Genes: WP_002262451.1 or KCK_RS0109550

93. phosphatidylglycerol phosphate phosphatase (n-C16:1) (PGPP161), EC 3.1.3.27
   Water + Phosphatidylglycerophosphate (dihexadec-9-enoyl, n-C16:1) → Phosphatidylglycerol (dihexadec-9-enoyl, n-C16:1) + hydrogenphosphate  (cytosol)
   Genes: KCK_RS0104005

94. diacylglycerol kinase (n-C18:1) (DAGK181), EC 2.7.1.107
   1,2-Diacyl-sn-glycerol (dioctadec-11-enoyl, n-C18:1) + ATP → ADP + proton + 1,2-dioctadec-11-enoyl-sn-glycerol 3-phosphate  (cytosol)
   Genes: I6L88_RS02015 [WP_002262954.1] or KCK_RS0107210

95. CDP-diacylglycerol synthetase (n-C18:1) (DASYN181), EC 2.7.7.41
   CTP + proton + 1,2-dioctadec-11-enoyl-sn-glycerol 3-phosphate → CDP-1,2-dioctadec-11-enoylglycerol + Diphosphate  (cytosol)
   Genes: I6L88_RS00795 [WP_002263519.1] or KCK_RS0107980

96. Phosphatidylglycerol synthase (n-C18:1) (PGSA181), EC 2.7.8.5
   CDP-1,2-dioctadec-11-enoylglycerol + Glycerol 3-phosphate → CMP + proton + Phosphatidylglycerophosphate (dioctadec-11-enoyl, n-C18:1)  (cytosol)
   Genes: WP_002262451.1 or KCK_RS0109550

97. phosphatidylglycerol phosphate phosphatase (n-C18:1) (PGPP181), EC 3.1.3.27
   Water + Phosphatidylglycerophosphate (dioctadec-11-enoyl, n-C18:1) → Phosphatidylglycerol (dioctadec-11-enoyl, n-C18:1) + hydrogenphosphate  (cytosol)
   Genes: KCK_RS0104005

98. Ethanolamine-Phosphate Cytidylyltransferase (EPCTX), EC 2.7.7.14
   (2-Aminoethyl)phosphonate + CTP + proton → CMP-2-aminoethylphosphonate + Diphosphate  (cytosol)
   Genes: KCK_RS0108040

99. Glycerophosphodiester Phosphodiesterase (Glycerophosphocholine) (GPDDA1), EC 3.1.4.2, 3.1.4.46
   sn-Glycero-3-phosphocholine + Water → Choline + Glycerol 3-phosphate + proton  (cytosol)
   Genes: KCK_RS0103250 or KCK_RS0106165 or WP_002351189.1

100. Choline dehydrogenase (NADP) (CHOLDH)
   Choline + Nicotinamide adenine dinucleotide phosphate ⇌ betaine aldehyde + proton + Nicotinamide adenine dinucleotide phosphate - reduced  (cytosol)
   Genes: KCK_RS0100625 or KCK_RS0108315

101. Choline Kinase (CHOLK), EC 2.7.1.32
   ATP + Choline → ADP + choline phosphate(1-) + proton  (cytosol)
   Genes: WP_002265109.1 or KCK_RS0100780

102. glycerol-3-phosphate acyltransferase (C12:0) (G3PAT120), EC 2.3.1.15
   Dodecanoyl-ACP (n-C12:0ACP) + Glycerol 3-phosphate → 1-acyl-sn-glycerol 3-phosphate(2-) + acyl carrier protein  (cytosol)
   Genes: WP_019319713.1 or (KCK_RS0100155 and KCK_RS0105465)

103. 1-tetradecanoyl-sn-glycerol 3-phosphate O-acyltransferase (n-C12:0) (AGPAT120), EC 2.3.1.51
   1-acyl-sn-glycerol 3-phosphate(2-) + Dodecanoyl-ACP (n-C12:0ACP) → acyl carrier protein + 1,2-didodecanoyl-sn-glycerol 3-phosphate  (cytosol)
   Genes: I6L88_RS06015 [WP_002267103.1] or KCK_RS0102805

104. glycerol-3-phosphate acyltransferase (C14:0) (G3PAT140), EC 2.3.1.15
   Glycerol 3-phosphate + Myristoyl-ACP (n-C14:0ACP) → 1-tetradecanoyl-sn-glycerol 3-phosphate + acyl carrier protein  (cytosol)
   Genes: WP_019319713.1 or (KCK_RS0100155 and KCK_RS0105465)

105. 1-tetradecanoyl-sn-glycerol 3-phosphate O-acyltransferase (n-C14:0) (AGPAT140), EC 2.3.1.51
   1-tetradecanoyl-sn-glycerol 3-phosphate + Myristoyl-ACP (n-C14:0ACP) → acyl carrier protein + 1,2-ditetradecanoyl-sn-glycerol 3-phosphate  (cytosol)
   Genes: KCK_RS0102805 or I6L88_RS06015 [WP_002267103.1]

106. glycerol-3-phosphate acyltransferase (C14:1) (G3PAT141), EC 2.3.1.15
   Glycerol 3-phosphate + cis-tetradec-7-enoyl-[acyl-carrier protein] (n-C14:1) → 1-tetradec-7-enoyl-sn-glycerol 3-phosphate + acyl carrier protein  (cytosol)
   Genes: WP_019319713.1 or (KCK_RS0105465 and KCK_RS0100155)

107. 1-tetradec-7-enoyl-sn-glycerol 3-phosphate O-acyltransferase (n-C14:1) (AGPAT141), EC 2.3.1.51
   1-tetradec-7-enoyl-sn-glycerol 3-phosphate + cis-tetradec-7-enoyl-[acyl-carrier protein] (n-C14:1) → acyl carrier protein + 1,2-ditetradec-7-enoyl-sn-glycerol 3-phosphate  (cytosol)
   Genes: I6L88_RS06015 [WP_002267103.1] or KCK_RS0102805

108. glycerol-3-phosphate acyltransferase (C16:0) (G3PAT160), EC 2.3.1.15
   Glycerol 3-phosphate + Palmitoyl-ACP (n-C16:0ACP) → 1-hexadecanoyl-sn-glycerol 3-phosphate + acyl carrier protein  (cytosol)
   Genes: WP_019319713.1 or (KCK_RS0100155 and KCK_RS0105465)

109. 1-hexadecanoyl-sn-glycerol 3-phosphate O-acyltransferase (n-C16:0) (AGPAT160), EC 2.3.1.51
   1-hexadecanoyl-sn-glycerol 3-phosphate + Palmitoyl-ACP (n-C16:0ACP) → acyl carrier protein + 1,2-dihexadecanoyl-sn-glycerol 3-phosphate  (cytosol)
   Genes: KCK_RS0102805 or I6L88_RS06015 [WP_002267103.1]

110. glycerol-3-phosphate acyltransferase (C16:1) (G3PAT161), EC 2.3.1.15
   Glycerol 3-phosphate + cis-hexadec-9-enoyl-[acyl-carrier protein] (n-C16:1) → 1-hexadec-9-enoyl-sn-glycerol 3-phosphate + acyl carrier protein  (cytosol)
   Genes: WP_019319713.1 or (KCK_RS0100155 and KCK_RS0105465)

111. 1-hexadec-7-enoyl-sn-glycerol 3-phosphate O-acyltransferase (n-C16:1) (AGPAT161), EC 2.3.1.51
   1-hexadec-9-enoyl-sn-glycerol 3-phosphate + cis-hexadec-9-enoyl-[acyl-carrier protein] (n-C16:1) → acyl carrier protein + 1,2-dihexadec-9-enoyl-sn-glycerol 3-phosphate  (cytosol)
   Genes: KCK_RS0102805 or I6L88_RS06015 [WP_002267103.1]

112. glycerol-3-phosphate acyltransferase (C18:0) (G3PAT180), EC 2.3.1.15
   Glycerol 3-phosphate + Octadecanoyl-ACP (n-C18:0ACP) → 1-octadecanoyl-sn-glycerol 3-phosphate + acyl carrier protein  (cytosol)
   Genes: WP_019319713.1 or (KCK_RS0100155 and KCK_RS0105465)

113. 1-octadecanoyl-sn-glycerol 3-phosphate O-acyltransferase (n-C18:0) (AGPAT180), EC 2.3.1.51
   1-octadecanoyl-sn-glycerol 3-phosphate + Octadecanoyl-ACP (n-C18:0ACP) → acyl carrier protein + 1,2-dioctadecanoyl-sn-glycerol 3-phosphate  (cytosol)
   Genes: KCK_RS0102805 or I6L88_RS06015 [WP_002267103.1]

114. glycerol-3-phosphate acyltransferase (C18:1) (G3PAT181), EC 2.3.1.15
   Glycerol 3-phosphate + cis-octadec-11-enoyl-[acyl-carrier protein] (n-C18:1) → 1-octadec-11-enoyl-sn-glycerol 3-phosphate + acyl carrier protein  (cytosol)
   Genes: WP_019319713.1 or (KCK_RS0100155 and KCK_RS0105465)

115. 1-octadec-7-enoyl-sn-glycerol 3-phosphate O-acyltransferase (n-C18:1) (AGPAT181), EC 2.3.1.51
   1-octadec-11-enoyl-sn-glycerol 3-phosphate + cis-octadec-11-enoyl-[acyl-carrier protein] (n-C18:1) → acyl carrier protein + 1,2-dioctadec-11-enoyl-sn-glycerol 3-phosphate  (cytosol)
   Genes: I6L88_RS06015 [WP_002267103.1] or KCK_RS0102805

116. glycerol-3-phosphate cytidylyltransferase (G3PCT), EC 2.7.7.39
   CTP + Glycerol 3-phosphate + proton → CDPglycerol + Diphosphate  (cytosol)

117. Glycerol-3-Phosphate Dehydrogenase (NAD) (G3PD1), EC 1.1.1.94
   Glycerol 3-phosphate + Nicotinamide adenine dinucleotide ⇌ Dihydroxyacetone phosphate + proton + Nicotinamide adenine dinucleotide - reduced  (cytosol)
   Genes: KCK_RS0101420 or KCK_RS0101420

118. Acyl-CoA:glycerone-phosphate O-acyltransferase (GPOAT)
   Acyl coenzyme A + Dihydroxyacetone phosphate ⇌ 1-acylglycerone 3-phosphate(2-) + Coenzyme A + proton  (cytosol)
   Genes: KCK_RS0106530 or metA [WP_002267181.1]

119. glycerol-3-phosphate dehydrogenase (NADP) (G3PD2), EC 1.1.1.94
   Glycerol 3-phosphate + Nicotinamide adenine dinucleotide phosphate → Dihydroxyacetone phosphate + proton + Nicotinamide adenine dinucleotide phosphate - reduced  (cytosol)
   Genes: KCK_RS0101420 or KCK_RS0101420

120. Glycerophosphodiester phosphodiesterase (Glycerophosphoethanolamine) (GPDDA2), EC 3.1.4.46
   sn-Glycero-3-phosphoethanolamine + Water → Ethanolamine + Glycerol 3-phosphate + proton  (cytosol)
   Genes: KCK_RS0106165 or KCK_RS0103250 or WP_002351189.1

121. Glycerophosphodiester phosphodiesterase (Glycerophosphoglycerol) (GPDDA4), EC 3.1.4.46
   Glycerophosphoglycerol + Water → Glycerol 3-phosphate + Glycerol + proton  (cytosol)
   Genes: KCK_RS0103250 or KCK_RS0106165 or WP_002351189.1

122. anteisopentadecanoyl-Diacylglycerol kinase (IAPDGK), EC 2.7.1.107
   1,2-Dianteisopentadecanoyl-sn-glycerol + ATP → ADP + proton + 1,2-dianteisopentadecanoyl-sn-glycerol 3-phosphate (12-methyl-tetradecanoyl, anteiso-C15)  (cytosol)
   Genes: I6L88_RS02015 [WP_002262954.1] or KCK_RS0107210

123. isohexadecanoyl-Diacylglycerol kinase (IHXDGK), EC 2.7.1.107
   1,2-Diisohexadecanoyl-sn-glycerol + ATP → ADP + proton + 1,2-diisohexadecanoyl-sn-glycerol 3-phosphate (14-methyl-pentadecanoyl, iso-C16)  (cytosol)
   Genes: KCK_RS0107210 or I6L88_RS02015 [WP_002262954.1]

124. isopentadecanoyl-Diacylglycerol kinase (IPDGK), EC 2.7.1.107
   1,2-Diisopentadecanoyl-sn-glycerol + ATP → ADP + proton + 1,2-diisopentadecanoyl-sn-glycerol 3-phosphate (13-methyl-tetradecanoyl, iso-C15)  (cytosol)
   Genes: KCK_RS0107210 or I6L88_RS02015 [WP_002262954.1]

125. isotetradecanoyl-Diacylglycerol kinase (ITDGK), EC 2.7.1.107
   1,2-Diisotetradecanoyl-sn-glycerol + ATP → ADP + proton + 1,2-diisotetradecanoyl-sn-glycerol 3-phosphate (12-methyl-tridecanoyl, iso-C14)  (cytosol)
   Genes: I6L88_RS02015 [WP_002262954.1] or KCK_RS0107210

126. Lysolecithin 2,3-acylmutase (LPCHOL23AM)
   2-Acyl-Sn-Glycero-3-Phosphocholine ⇌ lysophosphatidylcholine  (cytosol)
   Genes: glmM [WP_002267731.1] or KCK_RS0106360

127. Phosphoethanolamine Cytidyltransferase (PETHCT), EC 2.7.7.14
   CTP + O-phosphonatoethanaminium(1-) + proton → CDP-ethanolamine(1-) + Diphosphate  (cytosol)
   Genes: KCK_RS0108040

128. Alkyl Acylglycerol Phosphoethanolamine Transferase (AGLPET)
   1-alkyl 2-acylglycerol + CDP-ethanolamine(1-) + proton → 1-alkyl 2-acylglycerol 3-phosphoethanolamine + CMP + Water  (cytosol)
   Genes: WP_002273154.1 or KCK_RS0102035

Genes: KCK_RS0107785, WP_002271043.1, KCK_RS0106015, KCK_RS0102805, I6L88_RS06015, WP_002273154.1, KCK_RS0102035, KCK_RS0101390, WP_002262903.1, KCK_RS0100625, KCK_RS0108315, WP_002265109.1, KCK_RS0100780, KCK_RS0104405, I6L88_RS02015, KCK_RS0107210, I6L88_RS00795, KCK_RS0107980, KCK_RS0108040, WP_019319713.1, KCK_RS0100155, KCK_RS0105465, KCK_RS0101420, I6L88_RS03000, KCK_RS0102215, KCK_RS0105910, I6L88_RS06615, KCK_RS0103250, KCK_RS0106165, WP_002351189.1, KCK_RS0106530, metA, glmM, KCK_RS0106360, KCK_RS0104005, KCK_RS0109550, WP_002262451.1